Organism: Homo sapiens
Category: Metabolic

Description:
A triglyceride (TG, triacylglycerol, TAG, or triacylglyceride) is an ester derived from glycerol and three fatty acids. Triglycerides are the main constituents of body fat in humans and other animals, as well as vegetable fat. They are also present in the blood to enable the bidirectional transference of adipose fat and blood glucose from the liver, and are a major component of human skin oils. (Wikipedia) De novo biosynthesis of triglycerides is also known as the phosphatidic acid pathway, and it is mainly associated with the liver and adipose tissue. All membrane-localized enzymes are coloured dark green in the image. First, dihydroxyacetone phosphate (or glycerone phosphate) from glycolysis is used by the cytosolic enzyme glycerol-3-phosphate dehydrogenase [NAD(+)] to synthesize sn-glycerol 3-phosphate. Second, the mitochondrial outer membrane enzyme glycerol-3-phosphate acyltransferase esterifies an acyl-group to the sn-1 position of sn-glycerol 3-phosphate to form 1-acyl-sn-glycerol 3-phosphate (lysophosphatidic acid or LPA). The next three steps are localized to the endoplasmic reticulum membrane. The enzyme 1-acyl-sn-glycerol-3-phosphate acyltransferase converts LPA into phosphatidic acid (1,2-diacyl-sn-glycerol 3-phosphate) by esterifying an acyl-group to the sn-2 position of the glycerol backbone. Next, magnesium-dependent phosphatidate phosphatase catalyzes the conversion of phosphatidic acid into diacylglycerol. Last, the enzyme diacylglycerol O-acyltransferase synthesizes triacylglycerol from diacylglycerol and a fatty acyl-CoA.

Steps:
1. NADH + Dihydroxyacetone phosphate + Hydrogen Ion => NAD + Glycerol 3-phosphate; catalysed by Glycerol-3-phosphate dehydrogenase [NAD(+)], cytoplasmic (GPD1)
2. Tetracosanoyl-CoA + Glycerol 3-phosphate => Coenzyme A + LPA(24:0/0:0); catalysed by Glycerol-3-phosphate acyltransferase 1, mitochondrial (GPAM)
3. Eicosanoyl-CoA + LPA(24:0/0:0) => Coenzyme A + PA(24:0/20:0); catalysed by 1-acyl-sn-glycerol-3-phosphate acyltransferase alpha (AGPAT1)
4. Water + PA(24:0/20:0) => DG(24:0/20:0/0:0) + Phosphate; catalysed by Phosphatidate phosphatase LPIN1 (LPIN1)
5. alpha-Linolenoyl-CoA + DG(24:0/20:0/0:0) => Coenzyme A + TG(24:0/20:0/18:3(9Z,12Z,15Z)); catalysed by Diacylglycerol O-acyltransferase 1 (DGAT1)

Linked pathways:
Glycolysis via Dihydroxyacetone phosphate

Proteins:
Glycerol-3-phosphate acyltransferase 1, mitochondrial (GPAM, Q9HCL2); Glycerol-3-phosphate dehydrogenase [NAD(+)], cytoplasmic (GPD1, P21695); 1-acyl-sn-glycerol-3-phosphate acyltransferase alpha (AGPAT1, Q99943); Diacylglycerol O-acyltransferase 1 (DGAT1, O75907); Phosphatidate phosphatase LPIN1 (LPIN1, Q14693)

Metabolites:
Coenzyme A; DG(24:0/20:0/0:0); Dihydroxyacetone phosphate; Eicosanoyl-CoA; Glycerol 3-phosphate; Hydrogen Ion; LPA(24:0/0:0); NAD; NADH; PA(24:0/20:0); Phosphate; TG(24:0/20:0/18:3(9Z,12Z,15Z)); Tetracosanoyl-CoA; Water; alpha-Linolenoyl-CoA

References:
PMID 18238778, PMID 21873652, PMID 16214399, PMID 8944226, PMID 24549054, PMID 7772607, PMID 14702039, PMID 17974005

Pathway: De Novo Triacylglycerol Biosynthesis TG(24:0/20:0/18:3(9Z,12Z,15Z)) (SMP0020171, PW021046)